Pathway: Fatty acid metabolism - Segatella bryantii
KEGG pathway pby01212
Organism: Segatella bryantii (Prokaryotes > Bacteria > Bacteroidota > Segatella)
Genes are placed on KEGG's reference pathway by orthology. The organism may not use every step.
Only part of this genome's gene assignments is listed here.
Class: Pathway map

Fatty acid biosynthesis, initiation (module M00082, partly present)
Step 1: Acetyl-CoA => Malonyl-CoA. Reaction R00742.
Step 2: Malonyl-CoA => Malonyl-[acyl-carrier protein]. Malonyl-CoA + Acyl-carrier protein <=> CoA + Malonyl-[acyl-carrier protein] (R01626, EC 2.3.1.39). Catalysed by [acyl-carrier-protein] S-malonyltransferase: fabD (L6471_10120).
Step 3: From the substrate of step 1: Acetyl-CoA => Acetyl-[acyl-carrier protein]. Reaction R01624.
Step 4: Acetyl-[acyl-carrier protein] + Malonyl-[acyl-carrier protein] => Acetoacetyl-[acp]. Acetyl-[acyl-carrier protein] + Malonyl-[acyl-carrier protein] <=> Acetoacetyl-[acp] + CO2 + Acyl-carrier protein (R04355, EC 2.3.1.179, 2.3.1.41). Catalysed by 3-oxoacyl-[acyl-carrier-protein] synthase I: L6471_01245, L6471_01275, L6471_05065, L6471_09545; 3-oxoacyl-[acyl-carrier-protein] synthase II: fabF (L6471_04295).
- Alternative to steps 3-4: Acetyl-CoA + Malonyl-[acyl-carrier protein] => Acetoacetyl-[acp]. Acetyl-CoA + Malonyl-[acyl-carrier protein] <=> Acetoacetyl-[acp] + CoA + CO2 (R10707, EC 2.3.1.180). Catalysed by 3-oxoacyl-[acyl-carrier-protein] synthase III: L6471_12135.

Further reactions
- Acetoacetyl-[acp] => (3R)-3-Hydroxybutanoyl-[acyl-carrier protein]. (3R)-3-Hydroxybutanoyl-[acyl-carrier protein] + NADP+ <=> Acetoacetyl-[acp] + NADPH + H+ (R04533, EC 1.1.1.100). Catalysed by 3-oxoacyl-[acyl-carrier protein] reductase: fabG (L6471_05095), fabG (L6471_05680).
- (3R)-3-Hydroxybutanoyl-[acyl-carrier protein] => But-2-enoyl-[acyl-carrier protein]. (3R)-3-Hydroxybutanoyl-[acyl-carrier protein] <=> But-2-enoyl-[acyl-carrier protein] + H2O (R04428, EC 4.2.1.59). Catalysed by 3-hydroxyacyl-[acyl-carrier-protein] dehydratase: L6471_01230, L6471_05080; UDP-3-O-[3-hydroxymyristoyl] N-acetylglucosamine deacetylase / 3-hydroxyacyl-[acyl-carrier-protein] dehydratase: L6471_06815.
- Butyryl-[acp] + Malonyl-[acyl-carrier protein] => 3-Oxohexanoyl-[acp]. Butyryl-[acp] + Malonyl-[acyl-carrier protein] <=> 3-Oxohexanoyl-[acp] + CO2 + Acyl-carrier protein (R04952, EC 2.3.1.179, 2.3.1.41). Catalysed by 3-oxoacyl-[acyl-carrier-protein] synthase I: L6471_01245, L6471_01275, L6471_05065, L6471_09545; 3-oxoacyl-[acyl-carrier-protein] synthase II: fabF.
- 3-Oxohexanoyl-[acp] => (3R)-3-Hydroxyhexanoyl-[acyl-carrier protein]. (3R)-3-Hydroxyhexanoyl-[acyl-carrier protein] + NADP+ <=> 3-Oxohexanoyl-[acp] + NADPH + H+ (R04953, EC 1.1.1.100). Catalysed by 3-oxoacyl-[acyl-carrier protein] reductase: fabG.
- (3R)-3-Hydroxyhexanoyl-[acyl-carrier protein] => trans-Hex-2-enoyl-[acp]. (3R)-3-Hydroxyhexanoyl-[acyl-carrier protein] <=> trans-Hex-2-enoyl-[acp] + H2O (R04954, EC 4.2.1.59). Catalysed by 3-hydroxyacyl-[acyl-carrier-protein] dehydratase: L6471_01230, L6471_05080; UDP-3-O-[3-hydroxymyristoyl] N-acetylglucosamine deacetylase / 3-hydroxyacyl-[acyl-carrier-protein] dehydratase: L6471_06815.
- Hexanoyl-[acp] + Malonyl-[acyl-carrier protein] => 3-Oxooctanoyl-[acp]. Hexanoyl-[acp] + Malonyl-[acyl-carrier protein] <=> 3-Oxooctanoyl-[acp] + CO2 + Acyl-carrier protein (R04957, EC 2.3.1.179, 2.3.1.41). Catalysed by 3-oxoacyl-[acyl-carrier-protein] synthase I: L6471_01245, L6471_01275, L6471_05065, L6471_09545; 3-oxoacyl-[acyl-carrier-protein] synthase II: fabF.
- 3-Oxooctanoyl-[acp] => (3R)-3-Hydroxyoctanoyl-[acyl-carrier protein]. (3R)-3-Hydroxyoctanoyl-[acyl-carrier protein] + NADP+ <=> 3-Oxooctanoyl-[acp] + NADPH + H+ (R04536, EC 1.1.1.100). Catalysed by 3-oxoacyl-[acyl-carrier protein] reductase: fabG.
- (3R)-3-Hydroxyoctanoyl-[acyl-carrier protein] => trans-Oct-2-enoyl-[acp]. (3R)-3-Hydroxyoctanoyl-[acyl-carrier protein] <=> trans-Oct-2-enoyl-[acp] + H2O (R04537, EC 4.2.1.59). Catalysed by 3-hydroxyacyl-[acyl-carrier-protein] dehydratase: L6471_01230, L6471_05080; UDP-3-O-[3-hydroxymyristoyl] N-acetylglucosamine deacetylase / 3-hydroxyacyl-[acyl-carrier-protein] dehydratase: L6471_06815.
- Octanoyl-[acp] + Malonyl-[acyl-carrier protein] => 3-Oxodecanoyl-[acp]. Octanoyl-[acp] + Malonyl-[acyl-carrier protein] <=> 3-Oxodecanoyl-[acp] + CO2 + Acyl-carrier protein (R04960, EC 2.3.1.179, 2.3.1.41). Catalysed by 3-oxoacyl-[acyl-carrier-protein] synthase I: L6471_01245, L6471_01275, L6471_05065, L6471_09545; 3-oxoacyl-[acyl-carrier-protein] synthase II: fabF.
- 3-Oxodecanoyl-[acp] => (3R)-3-Hydroxydecanoyl-[acyl-carrier protein]. (3R)-3-Hydroxydecanoyl-[acyl-carrier protein] + NADP+ <=> 3-Oxodecanoyl-[acp] + NADPH (R04534, EC 1.1.1.100). Catalysed by 3-oxoacyl-[acyl-carrier protein] reductase: fabG.
- (3R)-3-Hydroxydecanoyl-[acyl-carrier protein] => trans-Dec-2-enoyl-[acp]. (3R)-3-Hydroxydecanoyl-[acyl-carrier protein] <=> trans-Dec-2-enoyl-[acp] + H2O (R04535, EC 4.2.1.59). Catalysed by 3-hydroxyacyl-[acyl-carrier-protein] dehydratase: L6471_01230, L6471_05080; UDP-3-O-[3-hydroxymyristoyl] N-acetylglucosamine deacetylase / 3-hydroxyacyl-[acyl-carrier-protein] dehydratase: L6471_06815.
- Decanoyl-[acp] + Malonyl-[acyl-carrier protein] => 3-Oxododecanoyl-[acp]. Decanoyl-[acp] + Malonyl-[acyl-carrier protein] <=> 3-Oxododecanoyl-[acp] + CO2 + Acyl-carrier protein (R04963, EC 2.3.1.179, 2.3.1.41). Catalysed by 3-oxoacyl-[acyl-carrier-protein] synthase I: L6471_01245, L6471_01275, L6471_05065, L6471_09545; 3-oxoacyl-[acyl-carrier-protein] synthase II: fabF.
- 3-Oxododecanoyl-[acp] => (3R)-3-Hydroxydodecanoyl-[acyl-carrier protein]. (3R)-3-Hydroxydodecanoyl-[acyl-carrier protein] + NADP+ <=> 3-Oxododecanoyl-[acp] + NADPH + H+ (R04964, EC 1.1.1.100). Catalysed by 3-oxoacyl-[acyl-carrier protein] reductase: fabG.
- (3R)-3-Hydroxydodecanoyl-[acyl-carrier protein] => trans-Dodec-2-enoyl-[acp]. (3R)-3-Hydroxydodecanoyl-[acyl-carrier protein] <=> trans-Dodec-2-enoyl-[acp] + H2O (R04965, EC 4.2.1.59). Catalysed by 3-hydroxyacyl-[acyl-carrier-protein] dehydratase: L6471_01230, L6471_05080; UDP-3-O-[3-hydroxymyristoyl] N-acetylglucosamine deacetylase / 3-hydroxyacyl-[acyl-carrier-protein] dehydratase: L6471_06815.
- Dodecanoyl-[acyl-carrier protein] + Malonyl-[acyl-carrier protein] => 3-Oxotetradecanoyl-[acp]. Dodecanoyl-[acyl-carrier protein] + Malonyl-[acyl-carrier protein] <=> 3-Oxotetradecanoyl-[acp] + CO2 + Acyl-carrier protein (R04726, EC 2.3.1.179, 2.3.1.41). Catalysed by 3-oxoacyl-[acyl-carrier-protein] synthase I: L6471_01245, L6471_01275, L6471_05065, L6471_09545; 3-oxoacyl-[acyl-carrier-protein] synthase II: fabF.
- 3-Oxotetradecanoyl-[acp] => (3R)-3-Hydroxytetradecanoyl-[acyl-carrier protein]. (3R)-3-Hydroxytetradecanoyl-[acyl-carrier protein] + NADP+ <=> 3-Oxotetradecanoyl-[acp] + NADPH + H+ (R04566, EC 1.1.1.100). Catalysed by 3-oxoacyl-[acyl-carrier protein] reductase: fabG.
- (3R)-3-Hydroxytetradecanoyl-[acyl-carrier protein] => trans-Tetradec-2-enoyl-[acp]. (3R)-3-Hydroxytetradecanoyl-[acyl-carrier protein] <=> trans-Tetradec-2-enoyl-[acp] + H2O (R04568, EC 4.2.1.59). Catalysed by 3-hydroxyacyl-[acyl-carrier-protein] dehydratase: L6471_01230, L6471_05080; UDP-3-O-[3-hydroxymyristoyl] N-acetylglucosamine deacetylase / 3-hydroxyacyl-[acyl-carrier-protein] dehydratase: L6471_06815.
- Tetradecanoyl-[acp] + Malonyl-[acyl-carrier protein] => 3-Oxohexadecanoyl-[acp]. Tetradecanoyl-[acp] + Malonyl-[acyl-carrier protein] <=> 3-Oxohexadecanoyl-[acp] + CO2 + Acyl-carrier protein (R04968, EC 2.3.1.179, 2.3.1.41). Catalysed by 3-oxoacyl-[acyl-carrier-protein] synthase I: L6471_01245, L6471_01275, L6471_05065, L6471_09545; 3-oxoacyl-[acyl-carrier-protein] synthase II: fabF.
- 3-Oxohexadecanoyl-[acp] => (3R)-3-Hydroxypalmitoyl-[acyl-carrier protein]. (3R)-3-Hydroxypalmitoyl-[acyl-carrier protein] + NADP+ <=> 3-Oxohexadecanoyl-[acp] + NADPH + H+ (R04543, EC 1.1.1.100). Catalysed by 3-oxoacyl-[acyl-carrier protein] reductase: fabG.
- (3R)-3-Hydroxypalmitoyl-[acyl-carrier protein] => trans-Hexadec-2-enoyl-[acp]. (3R)-3-Hydroxypalmitoyl-[acyl-carrier protein] <=> trans-Hexadec-2-enoyl-[acp] + H2O (R04544, EC 4.2.1.59). Catalysed by 3-hydroxyacyl-[acyl-carrier-protein] dehydratase: L6471_01230, L6471_05080; UDP-3-O-[3-hydroxymyristoyl] N-acetylglucosamine deacetylase / 3-hydroxyacyl-[acyl-carrier-protein] dehydratase: L6471_06815.
- Hexadecanoic acid => Palmitoyl-CoA. ATP + Hexadecanoic acid + CoA <=> AMP + Palmitoyl-CoA + Diphosphate (R01280, EC 6.2.1.3). Catalysed by long-chain-fatty-acid---CoA ligase: L6471_03550, L6471_09945, L6471_09950, L6471_13410.
- Hexadecanoyl-[acp] => 3-Oxostearoyl-[acp]. Hexadecanoyl-[acp] + Malonyl-[acyl-carrier protein] <=> 3-Oxostearoyl-[acp] + Acyl-carrier protein + CO2 (R07762, EC 2.3.1.179, 2.3.1.41). Catalysed by 3-oxoacyl-[acyl-carrier-protein] synthase I: L6471_01245, L6471_01275, L6471_05065, L6471_09545; 3-oxoacyl-[acyl-carrier-protein] synthase II: fabF.
- 3-Oxostearoyl-[acp] => (3R)-3-Hydroxyoctadecanoyl-[acyl-carrier protein]. 3-Oxostearoyl-[acp] + NADPH + H+ <=> (3R)-3-Hydroxyoctadecanoyl-[acyl-carrier protein] + NADP+ (R07763, EC 1.1.1.100). Catalysed by 3-oxoacyl-[acyl-carrier protein] reductase: fabG.
- (3R)-3-Hydroxyoctadecanoyl-[acyl-carrier protein] => (2E)-Octadecenoyl-[acp]. (3R)-3-Hydroxyoctadecanoyl-[acyl-carrier protein] <=> (2E)-Octadecenoyl-[acp] + H2O (R07764, EC 2.3.1.-, 4.2.1.-). Catalysed by 3-hydroxyacyl-[acyl-carrier-protein] dehydratase: L6471_01230, L6471_05080.

Modules complete in this genome
- beta-Oxidation, acyl-CoA synthesis (M00086)
